One subsystem of MCF7model (SysBioChalmers/EnzymeConstrained_humanModels), a genome-scale metabolic model of Homo sapiens: 905 reactions and 125 genes (part 1 of 4).

1. HMR_1849
   2 ATP [cytosol] + cholate [cytosol] + 2 H2O [cytosol] -> 2 ADP [cytosol] + cholate [extracellular] + 2 Pi [cytosol]
   Genes: ABCC3

2. HMR_1852
   glycocholate [cytosol] + lepidimoide [cytosol] <-> glycocholate [extracellular] + lepidimoide [extracellular]

3. HMR_1859
   glycochenodeoxycholate [cytosol] + lepidimoide [cytosol] <-> glycochenodeoxycholate [extracellular] + lepidimoide [extracellular]

4. HMR_1878
   HCO3- [cytosol] + taurocholate [extracellular] -> HCO3- [extracellular] + taurocholate [cytosol]
   Genes: SLCO4A1

5. HMR_4433
   glutathionyl-leukotriene C4 [cytosol] + HCO3- [cytosol] + histamine [extracellular] <-> glutathionyl-leukotriene C4 [extracellular] + HCO3- [extracellular] + histamine [cytosol]

6. HMR_4434
   HCO3- [cytosol] + histamine [extracellular] + S-glutathionyl-2-4-dinitrobenzene [cytosol] <-> HCO3- [extracellular] + histamine [cytosol] + S-glutathionyl-2-4-dinitrobenzene [extracellular]

7. HMR_4435
   HCO3- [cytosol] + histamine [extracellular] + S-glutathionyl-ethacrynic acid [cytosol] <-> HCO3- [extracellular] + histamine [cytosol] + S-glutathionyl-ethacrynic acid [extracellular]

8. HMR_6067
   GSH [cytosol] + HCO3- [cytosol] + sulfotaurolithocholate [extracellular] <-> GSH [extracellular] + HCO3- [extracellular] + sulfotaurolithocholate [cytosol]
   Genes: SLCO1A2

9. HMR_6392
   ATP [cytosol] + H2O [cytosol] + sulfotaurolithocholate [cytosol] -> ADP [cytosol] + Pi [cytosol] + sulfotaurolithocholate [extracellular]
   Genes: ABCC1

10. HMR_7633
   2 ATP [cytosol] + 2 H2O [cytosol] + 3 histamine [cytosol] -> 2 ADP [cytosol] + 3 histamine [extracellular] + 2 Pi [cytosol]
   Genes: SLC18A2

11. HMR_1895
   ATP [endoplasmic reticulum] + bilirubin-bisglucuronoside [endoplasmic reticulum] + H2O [endoplasmic reticulum] -> ADP [endoplasmic reticulum] + bilirubin-bisglucuronoside [extracellular] + Pi [endoplasmic reticulum]
   Genes: ABCC2 or ABCC1

12. HMR_6250
   bilirubin-bisglucuronoside [cytosol] <-> bilirubin-bisglucuronoside [extracellular]

13. HMR 1897
   ATP [endoplasmic reticulum] + bilirubin-monoglucuronoside [endoplasmic reticulum] + H2O [endoplasmic reticulum] -> ADP [endoplasmic reticulum] + bilirubin-monoglucuronoside [extracellular] + Pi [endoplasmic reticulum]
   Genes: ABCC2 or ABCC1

14. HMR_6258
   bilirubin-monoglucuronoside [cytosol] <-> bilirubin-monoglucuronoside [extracellular]

15. HMR 0015
   NEFA blood pool in -> 0.0048 (10Z)-heptadecenoic acid + 0.0016 (11Z,14Z)-eicosadienoic acid + 0.0016 (11Z,14Z,17Z)-eicosatrienoic acid + 0.0001 (13Z)-eicosenoic acid + 0.0001 (13Z)-octadecenoic acid + 0.0001 (13Z,16Z)-docosadienoic acid + 0.0001 (4Z,7Z,10Z,13Z,16Z)-DPA + 0.0001 (6Z,9Z)-octadecadienoic acid + 0.0001 (6Z,9Z,12Z,15Z,18Z)-TPA + 0.0001 (6Z,9Z,12Z,15Z,18Z,21Z)-THA + 0.0001 (7Z)-octadecenoic acid + 0.0001 (7Z)-tetradecenoic acid + 0.0001 (9E)-tetradecenoic acid + 0.0001 (9Z,12Z,15Z,18Z)-TTA + 0.0001 (9Z,12Z,15Z,18Z,21Z)-TPA + 0.0001 10,13,16,19-docosatetraenoic acid + 0.0001 10,13,16-docosatriynoic acid + 0.0001 12,15,18,21-tetracosatetraenoic acid + 0.0001 13,16,19-docosatrienoic acid + 0.0001 7-palmitoleic acid + 0.0001 8,11-eicosadienoic acid + 0.0001 9-eicosenoic acid + 0.0001 9-heptadecylenic acid + 0.0017 adrenic acid + 0.0137 arachidonate + 0.0007 behenic acid + 0.0005 cerotic acid + 0.0001 cis-cetoleic acid + 0.0002 cis-erucic acid + 0.0001 cis-gondoic acid + 0.0001 cis-vaccenic acid + 0.0046 DHA + 0.0025 dihomo-gamma-linolenate + 0.0019 DPA + 0.0011 eicosanoate + 0.0001 elaidate + 0.002 EPA + 0.0048 gamma-linolenate + 0.0001 henicosanoic acid + 0.0034 lauric acid + 0.0012 lignocerate + 0.071 linoleate + 0.0005 linolenate + 0.0056 margaric acid + 0.0005 mead acid + 0.0283 myristic acid + 0.0003 nervonic acid + 0.0001 nonadecylic acid + 0.3746 oleate + 0.0001 omega-3-arachidonic acid + 0.2949 palmitate + 0.0686 palmitolate + 0.003 pentadecylic acid + 0.0001 physeteric acid + 0.1031 stearate + 0.0001 stearidonic acid + 0.0002 tricosanoic acid + 0.0001 tridecylic acid + 0.0001 ximenic acid  (extracellular)

16. HMR 0240
   (10Z)-heptadecenoic acid [extracellular] -> (10Z)-heptadecenoic acid [cytosol]
   Genes: SLC27A6 or SLC27A1 or CD36 or SLC27A3 or FABP5 or SLC27A4 or FABP6

17. HMR 0428
   (11Z,14Z)-eicosadienoic acid [extracellular] -> (11Z,14Z)-eicosadienoic acid [cytosol]
   Genes: SLC27A6 or SLC27A1 or CD36 or SLC27A3 or FABP5 or SLC27A4 or FABP6

18. HMR 0380
   (11Z,14Z,17Z)-eicosatrienoic acid [extracellular] -> (11Z,14Z,17Z)-eicosatrienoic acid [cytosol]
   Genes: SLC27A6 or SLC27A1 or CD36 or SLC27A3 or FABP5 or SLC27A4 or FABP6

19. HMR 0288
   (13Z)-eicosenoic acid [extracellular] -> (13Z)-eicosenoic acid [cytosol]
   Genes: SLC27A6 or SLC27A1 or CD36 or SLC27A3 or FABP5 or SLC27A4 or FABP6

20. HMR 0254
   (13Z)-octadecenoic acid [extracellular] -> (13Z)-octadecenoic acid [cytosol]
   Genes: SLC27A6 or SLC27A1 or CD36 or SLC27A3 or FABP5 or SLC27A4 or FABP6

21. HMR 0432
   (13Z,16Z)-docosadienoic acid [extracellular] -> (13Z,16Z)-docosadienoic acid [cytosol]
   Genes: SLC27A6 or SLC27A1 or CD36 or SLC27A3 or FABP5 or SLC27A4 or FABP6

22. HMR_0424
   (4Z,7Z,10Z,13Z,16Z)-DPA [extracellular] -> (4Z,7Z,10Z,13Z,16Z)-DPA [cytosol]
   Genes: SLC27A6 or SLC27A1 or CD36 or SLC27A3 or FABP5 or SLC27A4 or FABP6

23. HMR_0274
   (6Z,9Z)-octadecadienoic acid [extracellular] -> (6Z,9Z)-octadecadienoic acid [cytosol]
   Genes: SLC27A6 or SLC27A1 or CD36 or SLC27A3 or FABP5 or SLC27A4 or FABP6

24. HMR_0420
   (6Z,9Z,12Z,15Z,18Z)-TPA [extracellular] -> (6Z,9Z,12Z,15Z,18Z)-TPA [cytosol]
   Genes: SLC27A6 or SLC27A1 or CD36 or SLC27A3 or FABP5 or SLC27A4 or FABP6

25. HMR_0372
   (6Z,9Z,12Z,15Z,18Z,21Z)-THA [extracellular] -> (6Z,9Z,12Z,15Z,18Z,21Z)-THA [cytosol]
   Genes: SLC27A6 or SLC27A1 or CD36 or SLC27A3 or FABP5 or SLC27A4 or FABP6

26. HMR 0270
   (7Z)-octadecenoic acid [extracellular] -> (7Z)-octadecenoic acid [cytosol]
   Genes: SLC27A6 or SLC27A1 or CD36 or SLC27A3 or FABP5 or SLC27A4 or FABP6

27. HMR 0203
   (7Z)-tetradecenoic acid [extracellular] -> (7Z)-tetradecenoic acid [cytosol]
   Genes: SLC27A6 or SLC27A1 or CD36 or SLC27A3 or FABP5 or SLC27A4 or FABP6

28. HMR_0199
   (9E)-tetradecenoic acid [extracellular] -> (9E)-tetradecenoic acid [cytosol]
   Genes: SLC27A6 or SLC27A1 or CD36 or SLC27A3 or FABP5 or SLC27A4 or FABP6

29. HMR_0416
   (9Z,12Z,15Z,18Z)-TTA [extracellular] -> (9Z,12Z,15Z,18Z)-TTA [cytosol]
   Genes: SLC27A6 or SLC27A1 or CD36 or SLC27A3 or FABP5 or SLC27A4 or FABP6

30. HMR_0368
   (9Z,12Z,15Z,18Z,21Z)-TPA [extracellular] -> (9Z,12Z,15Z,18Z,21Z)-TPA [cytosol]
   Genes: SLC27A6 or SLC27A1 or CD36 or SLC27A3 or FABP5 or SLC27A4 or FABP6

31. HMR 0388
   10,13,16,19-docosatetraenoic acid [extracellular] -> 10,13,16,19-docosatetraenoic acid [cytosol]
   Genes: SLC27A6 or SLC27A1 or CD36 or SLC27A3 or FABP5 or SLC27A4 or FABP6

32. HMR 0436
   10,13,16-docosatriynoic acid [extracellular] -> 10,13,16-docosatriynoic acid [cytosol]
   Genes: SLC27A6 or SLC27A1 or CD36 or SLC27A3 or FABP5 or SLC27A4 or FABP6

33. HMR 0392
   12,15,18,21-tetracosatetraenoic acid [extracellular] -> 12,15,18,21-tetracosatetraenoic acid [cytosol]
   Genes: SLC27A6 or SLC27A1 or CD36 or SLC27A3 or FABP5 or SLC27A4 or FABP6

34. HMR 0384
   13,16,19-docosatrienoic acid [extracellular] -> 13,16,19-docosatrienoic acid [cytosol]
   Genes: SLC27A6 or SLC27A1 or CD36 or SLC27A3 or FABP5 or SLC27A4 or FABP6

35. HMR 0232
   7-palmitoleic acid [extracellular] -> 7-palmitoleic acid [cytosol]
   Genes: SLC27A6 or SLC27A1 or CD36 or SLC27A3 or FABP5 or SLC27A4 or FABP6

36. HMR 0300
   8,11-eicosadienoic acid [extracellular] -> 8,11-eicosadienoic acid [cytosol]
   Genes: SLC27A6 or SLC27A1 or CD36 or SLC27A3 or FABP5 or SLC27A4 or FABP6

37. HMR 0296
   9-eicosenoic acid [extracellular] -> 9-eicosenoic acid [cytosol]
   Genes: SLC27A6 or SLC27A1 or CD36 or SLC27A3 or FABP5 or SLC27A4 or FABP6

38. HMR 0244
   9-heptadecylenic acid [extracellular] -> 9-heptadecylenic acid [cytosol]
   Genes: SLC27A6 or SLC27A1 or CD36 or SLC27A3 or FABP5 or SLC27A4 or FABP6

39. HMR_0412
   adrenic acid [extracellular] -> adrenic acid [cytosol]
   Genes: SLC27A6 or SLC27A1 or CD36 or SLC27A3 or FABP5 or SLC27A4 or FABP6

40. HMR 0415
   adrenic acid [cytosol] + ATP [cytosol] + H2O [cytosol] -> ADP [cytosol] + adrenic acid [extracellular] + Pi [cytosol]
   Genes: ABCA1

41. HMR_8944, EC 6.2.1.-
   adrenic acid [extracellular] + Na+ [extracellular] -> adrenic acid [cytosol] + Na+ [cytosol]
   Genes: SLC27A6 or SLC27A1 or SLC27A3 or SLC27A4

42. HMR_0408
   arachidonate [extracellular] -> arachidonate [cytosol]
   Genes: SLC27A6 or SLC27A1 or CD36 or SLC27A3 or FABP5 or SLC27A4 or FABP6

43. HMR_8943, EC 6.2.1.-
   arachidonate [extracellular] + Na+ [extracellular] -> arachidonate [cytosol] + Na+ [cytosol]
   Genes: SLC27A6 or SLC27A1 or SLC27A3 or SLC27A4

44. HMR_0312
   behenic acid [extracellular] -> behenic acid [cytosol]
   Genes: SLC27A6 or SLC27A1 or CD36 or SLC27A3 or FABP5 or SLC27A4 or FABP6

45. HMR_0340
   cerotic acid [extracellular] -> cerotic acid [cytosol]
   Genes: SLC27A6 or SLC27A1 or CD36 or SLC27A3 or FABP5 or SLC27A4 or FABP6

46. HMR 0322
   cis-cetoleic acid [extracellular] -> cis-cetoleic acid [cytosol]
   Genes: SLC27A6 or SLC27A1 or CD36 or SLC27A3 or FABP5 or SLC27A4 or FABP6

47. HMR_0318
   cis-erucic acid [extracellular] -> cis-erucic acid [cytosol]
   Genes: SLC27A6 or SLC27A1 or CD36 or SLC27A3 or FABP5 or SLC27A4 or FABP6

48. HMR 0292
   cis-gondoic acid [extracellular] -> cis-gondoic acid [cytosol]
   Genes: SLC27A6 or SLC27A1 or CD36 or SLC27A3 or FABP5 or SLC27A4 or FABP6

49. HMR_0258
   cis-vaccenic acid [extracellular] -> cis-vaccenic acid [cytosol]
   Genes: SLC27A6 or SLC27A1 or CD36 or SLC27A3 or FABP5 or SLC27A4 or FABP6

50. HMR_0376
   DHA [extracellular] -> DHA [cytosol]
   Genes: SLC27A6 or SLC27A1 or CD36 or SLC27A3 or FABP5 or SLC27A4 or FABP6

51. HMR_8945, EC 6.2.1.-
   DHA [extracellular] + Na+ [extracellular] -> DHA [cytosol] + Na+ [cytosol]
   Genes: SLC27A6 or SLC27A1 or SLC27A3 or SLC27A4

52. HMR_0404
   dihomo-gamma-linolenate [extracellular] -> dihomo-gamma-linolenate [cytosol]
   Genes: SLC27A6 or SLC27A1 or CD36 or SLC27A3 or FABP5 or SLC27A4 or FABP6

53. HMR_0364
   DPA [extracellular] -> DPA [cytosol]
   Genes: SLC27A6 or SLC27A1 or CD36 or SLC27A3 or FABP5 or SLC27A4 or FABP6

54. HMR_0282
   eicosanoate [extracellular] -> eicosanoate [cytosol]
   Genes: SLC27A6 or SLC27A1 or CD36 or SLC27A3 or FABP5 or SLC27A4 or FABP6

55. HMR 0287
   ATP [cytosol] + eicosanoate [cytosol] + H2O [cytosol] -> ADP [cytosol] + eicosanoate [extracellular] + Pi [cytosol]
   Genes: ABCA1

56. HMR_8942, EC 6.2.1.-
   eicosanoate [extracellular] + Na+ [extracellular] -> eicosanoate [cytosol] + Na+ [cytosol]
   Genes: SLC27A6 or SLC27A1 or SLC27A3 or SLC27A4

57. HMR_0266
   elaidate [extracellular] -> elaidate [cytosol]
   Genes: SLC27A6 or SLC27A1 or CD36 or SLC27A3 or FABP5 or SLC27A4 or FABP6

58. HMR_0360
   EPA [extracellular] -> EPA [cytosol]
   Genes: SLC27A6 or SLC27A1 or CD36 or SLC27A3 or FABP5 or SLC27A4 or FABP6

59. HMR_0400
   gamma-linolenate [extracellular] -> gamma-linolenate [cytosol]
   Genes: SLC27A6 or SLC27A1 or CD36 or SLC27A3 or FABP5 or SLC27A4 or FABP6

60. HMR 0308
   henicosanoic acid [extracellular] -> henicosanoic acid [cytosol]
   Genes: SLC27A6 or SLC27A1 or CD36 or SLC27A3 or FABP5 or SLC27A4 or FABP6

61. HMR_0187
   lauric acid [extracellular] -> lauric acid [cytosol]
   Genes: SLC27A6 or SLC27A1 or CD36 or SLC27A3 or FABP5 or SLC27A4 or FABP6

62. HMR_0190
   ATP [cytosol] + H2O [cytosol] + lauric acid [cytosol] -> ADP [cytosol] + lauric acid [extracellular] + Pi [cytosol]
   Genes: CA12 or CA2 or NAE1 or AP1G1 or CA4 or CA5B or CA8

63. HMR_0330
   lignocerate [extracellular] -> lignocerate [cytosol]
   Genes: SLC27A6 or SLC27A1 or CD36 or SLC27A3 or FABP5 or SLC27A4 or FABP6

64. HMR_0335
   ATP [cytosol] + H2O [cytosol] + lignocerate [cytosol] -> ADP [cytosol] + lignocerate [extracellular] + Pi [cytosol]
   Genes: ABCA1

65. HMR_8946, EC 6.2.1.-
   lignocerate [extracellular] + Na+ [extracellular] -> lignocerate [cytosol] + Na+ [cytosol]
   Genes: SLC27A6 or SLC27A1 or SLC27A3 or SLC27A4

66. HMR_0396
   linoleate [extracellular] -> linoleate [cytosol]
   Genes: SLC27A6 or SLC27A1 or CD36 or SLC27A3 or FABP5 or SLC27A4 or FABP6

67. HMR_0348
   linolenate [extracellular] -> linolenate [cytosol]
   Genes: SLC27A6 or SLC27A1 or CD36 or SLC27A3 or FABP5 or SLC27A4 or FABP6

68. HMR_0236
   margaric acid [extracellular] -> margaric acid [cytosol]
   Genes: SLC27A6 or SLC27A1 or CD36 or SLC27A3 or FABP5 or SLC27A4 or FABP6

69. HMR 0304
   mead acid [extracellular] -> mead acid [cytosol]
   Genes: SLC27A6 or SLC27A1 or CD36 or SLC27A3 or FABP5 or SLC27A4 or FABP6

70. HMR_0444
   glycerol [cytosol] <-> glycerol [extracellular]
   Genes: AQP3

71. HMR_1082
   leukotriene C4 [cytosol] -> leukotriene C4 [extracellular]
   Genes: ABCC1

72. HMR_1911
   ATP [cytosol] + cholesterol [cytosol] + H2O [cytosol] -> ADP [cytosol] + cholesterol [extracellular] + Pi [cytosol]
   Genes: ABCG1

73. HMR_1919, EC 2.8.2.2
   cholesterol + PAPS -> cholesterol-sulfate + PAP  (cytosol)
   Genes: SULT2B1

74. HMR_3858
   D-lactate [extracellular] + H+ [extracellular] -> D-lactate [cytosol] + H+ [cytosol]
   Genes: SLC16A8 or SLC16A6 or SLC16A7 or SLC16A3 or SLC16A1 or SLC16A4

75. HMR_3916
   5-methyl-THF [cytosol] <-> 5-methyl-THF [extracellular]
   Genes: FOLR1

76. HMR_7683
   5-methyl-THF [cytosol] + hydroxide [extracellular] <-> 5-methyl-THF [extracellular] + hydroxide [cytosol]
   Genes: SLC19A1

77. HMR_6533
   2 chloride [extracellular] + hydroxide [cytosol] -> 2 chloride [cytosol] + hydroxide [extracellular]
   Genes: SLC26A6

78. HMR_5990
   chloride [cytosol] + K+ [cytosol] -> chloride [extracellular] + K+ [extracellular]
   Genes: SLC12A7 or SLC12A4 or SLC12A5 or SLC12A6

79. HMR_4956
   2 chloride [extracellular] + K+ [extracellular] + Na+ [extracellular] -> 2 chloride [cytosol] + K+ [cytosol] + Na+ [cytosol]
   Genes: SLC12A2

80. HMR_5455
   chloride [extracellular] + glycine [extracellular] + 2 Na+ [extracellular] -> chloride [cytosol] + glycine [cytosol] + 2 Na+ [cytosol]
   Genes: ENSG00000087916 or SLC6A9

81. HMR_5458
   alanine [cytosol] + glycine [extracellular] <-> alanine [extracellular] + glycine [cytosol]
   Genes: SLC7A5 or SLC3A2

82. HMR_5077
   alanine [extracellular] -> alanine [cytosol]
   Genes: SLC7A2 or SLC7A8 or SLC7A5 or SLC36A1 or SLC7A1 or SLC43A1 or SLC43A2 or SLC3A2

83. HMR_5473
   alanine [cytosol] + glutamine [extracellular] <-> alanine [extracellular] + glutamine [cytosol]
   Genes: SLC7A5 or SLC3A2

84. HMR_5305
   alanine [extracellular] + Na+ [extracellular] -> alanine [cytosol] + Na+ [cytosol]
   Genes: SLC7A2 or ENSG00000087916 or SLC1A5 or SLC38A1 or SLC1A4 or SLC38A2 or SLC7A1

85. HMR_5474
   alanine [cytosol] + serine [extracellular] <-> alanine [extracellular] + serine [cytosol]
   Genes: SLC7A5

86. HMR_5475
   alanine [cytosol] + methionine [extracellular] <-> alanine [extracellular] + methionine [cytosol]
   Genes: SLC7A5

87. HMR_5476
   alanine [cytosol] + tryptophan [extracellular] <-> alanine [extracellular] + tryptophan [cytosol]
   Genes: SLC7A5

88. HMR_5477
   alanine [cytosol] + phenylalanine [extracellular] <-> alanine [extracellular] + phenylalanine [cytosol]
   Genes: SLC7A5

89. HMR_5478
   alanine [cytosol] + tyrosine [extracellular] <-> alanine [extracellular] + tyrosine [cytosol]
   Genes: SLC7A5

90. HMR_5479
   alanine [cytosol] + cysteine [extracellular] <-> alanine [extracellular] + cysteine [cytosol]
   Genes: SLC7A5

91. HMR_5480
   alanine [cytosol] + leucine [extracellular] <-> alanine [extracellular] + leucine [cytosol]
   Genes: SLC7A5

92. HMR_5481
   alanine [cytosol] + proline [extracellular] <-> alanine [extracellular] + proline [cytosol]
   Genes: SLC7A5

93. HMR_5482
   alanine [cytosol] + asparagine [extracellular] <-> alanine [extracellular] + asparagine [cytosol]
   Genes: SLC7A5

94. HMR_5483
   alanine [cytosol] + valine [extracellular] <-> alanine [extracellular] + valine [cytosol]
   Genes: SLC7A5

95. HMR_5484
   alanine [cytosol] + threonine [extracellular] <-> alanine [extracellular] + threonine [cytosol]
   Genes: SLC7A5

96. HMR_5485
   alanine [cytosol] + homoserine [extracellular] <-> alanine [extracellular] + homoserine [cytosol]
   Genes: SLC7A5

97. HMR_5486
   alanine [cytosol] + isoleucine [extracellular] <-> alanine [extracellular] + isoleucine [cytosol]
   Genes: SLC7A5

98. HMR_5602
   alanine [extracellular] + glycine [cytosol] + Na+ [extracellular] -> alanine [cytosol] + glycine [extracellular] + Na+ [cytosol]
   Genes: SLC7A6 or SLC7A5

99. HMR_5587
   alanine [cytosol] + glycine [extracellular] + Na+ [extracellular] -> alanine [extracellular] + glycine [cytosol] + Na+ [cytosol]
   Genes: SLC7A6 or SLC7A5

100. HMR_5603
   alanine [extracellular] + glutamine [cytosol] + Na+ [extracellular] -> alanine [cytosol] + glutamine [extracellular] + Na+ [cytosol]
   Genes: SLC7A6 or SLC1A5

101. HMR_5618
   alanine [cytosol] + glutamine [extracellular] + Na+ [extracellular] -> alanine [extracellular] + glutamine [cytosol] + Na+ [cytosol]
   Genes: SLC7A6 or SLC1A5

102. HMR_5604
   alanine [extracellular] + Na+ [extracellular] + serine [cytosol] -> alanine [cytosol] + Na+ [cytosol] + serine [extracellular]
   Genes: SLC7A6 or SLC1A5 or SLC1A4

103. HMR_5633
   alanine [cytosol] + Na+ [extracellular] + serine [extracellular] -> alanine [extracellular] + Na+ [cytosol] + serine [cytosol]
   Genes: SLC7A6 or SLC1A5 or SLC1A4

104. HMR_5605
   alanine [extracellular] + methionine [cytosol] + Na+ [extracellular] -> alanine [cytosol] + methionine [extracellular] + Na+ [cytosol]
   Genes: SLC7A6 or SLC7A5

105. HMR_5648
   alanine [cytosol] + methionine [extracellular] + Na+ [extracellular] -> alanine [extracellular] + methionine [cytosol] + Na+ [cytosol]
   Genes: SLC7A6 or SLC7A5

106. HMR_5606
   alanine [extracellular] + Na+ [extracellular] + tryptophan [cytosol] -> alanine [cytosol] + Na+ [cytosol] + tryptophan [extracellular]
   Genes: SLC7A6 or SLC7A5

107. HMR_5663
   alanine [cytosol] + Na+ [extracellular] + tryptophan [extracellular] -> alanine [extracellular] + Na+ [cytosol] + tryptophan [cytosol]
   Genes: SLC7A6 or SLC7A5

108. HMR_5607
   alanine [extracellular] + Na+ [extracellular] + phenylalanine [cytosol] -> alanine [cytosol] + Na+ [cytosol] + phenylalanine [extracellular]
   Genes: SLC7A6 or SLC7A5

109. HMR_5678
   alanine [cytosol] + Na+ [extracellular] + phenylalanine [extracellular] -> alanine [extracellular] + Na+ [cytosol] + phenylalanine [cytosol]
   Genes: SLC7A6

110. HMR_5608
   alanine [extracellular] + Na+ [extracellular] + tyrosine [cytosol] -> alanine [cytosol] + Na+ [cytosol] + tyrosine [extracellular]
   Genes: SLC7A6 or SLC7A5

111. HMR_5693
   alanine [cytosol] + Na+ [extracellular] + tyrosine [extracellular] -> alanine [extracellular] + Na+ [cytosol] + tyrosine [cytosol]
   Genes: SLC7A6

112. HMR_5609
   alanine [extracellular] + cysteine [cytosol] + Na+ [extracellular] -> alanine [cytosol] + cysteine [extracellular] + Na+ [cytosol]
   Genes: SLC7A6 or SLC1A5 or SLC1A4

113. HMR_5708
   alanine [cytosol] + cysteine [extracellular] + Na+ [extracellular] -> alanine [extracellular] + cysteine [cytosol] + Na+ [cytosol]
   Genes: SLC7A6 or SLC1A5 or SLC1A4

114. HMR_5610
   alanine [extracellular] + leucine [cytosol] + Na+ [extracellular] -> alanine [cytosol] + leucine [extracellular] + Na+ [cytosol]
   Genes: SLC7A6 or SLC7A5

115. HMR_5723
   alanine [cytosol] + leucine [extracellular] + Na+ [extracellular] -> alanine [extracellular] + leucine [cytosol] + Na+ [cytosol]
   Genes: SLC7A6

116. HMR_5611
   alanine [extracellular] + Na+ [extracellular] + proline [cytosol] -> alanine [cytosol] + Na+ [cytosol] + proline [extracellular]
   Genes: SLC7A6 or SLC7A5

117. HMR_5738
   alanine [cytosol] + Na+ [extracellular] + proline [extracellular] -> alanine [extracellular] + Na+ [cytosol] + proline [cytosol]
   Genes: SLC7A6

118. HMR_5612
   alanine [extracellular] + asparagine [cytosol] + Na+ [extracellular] -> alanine [cytosol] + asparagine [extracellular] + Na+ [cytosol]
   Genes: SLC7A6 or SLC1A5

119. HMR_5753
   alanine [cytosol] + asparagine [extracellular] + Na+ [extracellular] -> alanine [extracellular] + asparagine [cytosol] + Na+ [cytosol]
   Genes: SLC7A6 or SLC1A5

120. HMR_5613
   alanine [extracellular] + Na+ [extracellular] + valine [cytosol] -> alanine [cytosol] + Na+ [cytosol] + valine [extracellular]
   Genes: SLC7A6 or SLC7A5

121. HMR_5768
   alanine [cytosol] + Na+ [extracellular] + valine [extracellular] -> alanine [extracellular] + Na+ [cytosol] + valine [cytosol]
   Genes: SLC7A6

122. HMR_5614
   alanine [extracellular] + Na+ [extracellular] + threonine [cytosol] -> alanine [cytosol] + Na+ [cytosol] + threonine [extracellular]
   Genes: SLC7A6 or SLC1A5 or SLC1A4

123. HMR_5783
   alanine [cytosol] + Na+ [extracellular] + threonine [extracellular] -> alanine [extracellular] + Na+ [cytosol] + threonine [cytosol]
   Genes: SLC7A6 or SLC1A5 or SLC1A4

124. HMR_5615
   alanine [extracellular] + homoserine [cytosol] + Na+ [extracellular] -> alanine [cytosol] + homoserine [extracellular] + Na+ [cytosol]
   Genes: SLC7A6 or SLC7A5

125. HMR_5798
   alanine [cytosol] + homoserine [extracellular] + Na+ [extracellular] -> alanine [extracellular] + homoserine [cytosol] + Na+ [cytosol]
   Genes: SLC7A6

126. HMR_5616
   alanine [extracellular] + isoleucine [cytosol] + Na+ [extracellular] -> alanine [cytosol] + isoleucine [extracellular] + Na+ [cytosol]
   Genes: SLC7A6 or SLC7A5

127. HMR_5813
   alanine [cytosol] + isoleucine [extracellular] + Na+ [extracellular] -> alanine [extracellular] + isoleucine [cytosol] + Na+ [cytosol]
   Genes: SLC7A6

128. HMR_5832
   alanine [extracellular] + lysine [cytosol] + Na+ [extracellular] -> alanine [cytosol] + lysine [extracellular] + Na+ [cytosol]
   Genes: SLC7A6

129. HMR_5908
   alanine [cytosol] + lysine [extracellular] -> alanine [extracellular] + lysine [cytosol]
   Genes: SLC7A6

130. HMR_5833
   alanine [extracellular] + arginine [cytosol] + Na+ [extracellular] -> alanine [cytosol] + arginine [extracellular] + Na+ [cytosol]
   Genes: SLC7A6

131. HMR_5924
   alanine [cytosol] + arginine [extracellular] -> alanine [extracellular] + arginine [cytosol]
   Genes: SLC7A6

132. HMR_5834
   alanine [extracellular] + Na+ [extracellular] + ornithine [cytosol] -> alanine [cytosol] + Na+ [cytosol] + ornithine [extracellular]
   Genes: SLC7A6

133. HMR_5940
   alanine [cytosol] + ornithine [extracellular] -> alanine [extracellular] + ornithine [cytosol]
   Genes: SLC7A6

134. HMR_5835
   alanine [extracellular] + histidine [cytosol] + Na+ [extracellular] -> alanine [cytosol] + histidine [extracellular] + Na+ [cytosol]
   Genes: SLC7A6

135. HMR_5956
   alanine [cytosol] + histidine [extracellular] -> alanine [extracellular] + histidine [cytosol]
   Genes: SLC7A6

136. HMR_5836
   alanine [extracellular] + citrulline [cytosol] + Na+ [extracellular] -> alanine [cytosol] + citrulline [extracellular] + Na+ [cytosol]
   Genes: SLC7A6

137. HMR_5972
   alanine [cytosol] + citrulline [extracellular] -> alanine [extracellular] + citrulline [cytosol]
   Genes: SLC7A6

138. HMR_6372
   alanine [extracellular] + H+ [extracellular] -> alanine [cytosol] + H+ [cytosol]
   Genes: SLC36A1 or SLC36A4

139. HMR_9591
   alanine [extracellular] + chloride [extracellular] + 2 Na+ [extracellular] -> alanine [cytosol] + chloride [cytosol] + 2 Na+ [cytosol]
   Genes: ENSG00000087916 or SLC6A9

140. HMR_4849
   citrulline [cytosol] <-> citrulline [extracellular]
   Genes: SLC7A2

141. HMR_5581
   citrulline [cytosol] + lysine [extracellular] <-> citrulline [extracellular] + lysine [cytosol]
   Genes: SLC7A6 or SLC7A5

142. HMR_5584
   arginine [cytosol] + citrulline [extracellular] <-> arginine [extracellular] + citrulline [cytosol]
   Genes: SLC7A6 or SLC7A5

143. HMR_5068
   arginine [extracellular] -> arginine [cytosol]
   Genes: SLC7A2 or SLC7A1

144. HMR_5578
   arginine [cytosol] + lysine [extracellular] <-> arginine [extracellular] + lysine [cytosol]
   Genes: SLC7A6 or SLC7A5 or SLC3A2

145. HMR_5582
   arginine [cytosol] + ornithine [extracellular] <-> arginine [extracellular] + ornithine [cytosol]
   Genes: SLC7A6 or SLC7A5

146. HMR_5583
   arginine [cytosol] + histidine [extracellular] <-> arginine [extracellular] + histidine [cytosol]
   Genes: SLC7A6 or SLC7A5

147. HMR_5923
   arginine [extracellular] + glycine [cytosol] -> arginine [cytosol] + glycine [extracellular]
   Genes: SLC7A6

148. HMR_5828
   arginine [cytosol] + glycine [extracellular] + Na+ [extracellular] -> arginine [extracellular] + glycine [cytosol] + Na+ [cytosol]
   Genes: SLC7A6

149. HMR_5925
   arginine [extracellular] + glutamine [cytosol] -> arginine [cytosol] + glutamine [extracellular]
   Genes: SLC7A6

150. HMR_5838
   arginine [cytosol] + glutamine [extracellular] + Na+ [extracellular] -> arginine [extracellular] + glutamine [cytosol] + Na+ [cytosol]
   Genes: SLC7A6

151. HMR_5926
   arginine [extracellular] + serine [cytosol] -> arginine [cytosol] + serine [extracellular]
   Genes: SLC7A6

152. HMR_5843
   arginine [cytosol] + Na+ [extracellular] + serine [extracellular] -> arginine [extracellular] + Na+ [cytosol] + serine [cytosol]
   Genes: SLC7A6

153. HMR_5927
   arginine [extracellular] + methionine [cytosol] -> arginine [cytosol] + methionine [extracellular]
   Genes: SLC7A6

154. HMR_5848
   arginine [cytosol] + methionine [extracellular] + Na+ [extracellular] -> arginine [extracellular] + methionine [cytosol] + Na+ [cytosol]
   Genes: SLC7A6

155. HMR_5928
   arginine [extracellular] + tryptophan [cytosol] -> arginine [cytosol] + tryptophan [extracellular]
   Genes: SLC7A6

156. HMR_5853
   arginine [cytosol] + Na+ [extracellular] + tryptophan [extracellular] -> arginine [extracellular] + Na+ [cytosol] + tryptophan [cytosol]
   Genes: SLC7A6

157. HMR_5929
   arginine [extracellular] + phenylalanine [cytosol] -> arginine [cytosol] + phenylalanine [extracellular]
   Genes: SLC7A6

158. HMR_5858
   arginine [cytosol] + Na+ [extracellular] + phenylalanine [extracellular] -> arginine [extracellular] + Na+ [cytosol] + phenylalanine [cytosol]
   Genes: SLC7A6

159. HMR_5930
   arginine [extracellular] + tyrosine [cytosol] -> arginine [cytosol] + tyrosine [extracellular]
   Genes: SLC7A6

160. HMR_5863
   arginine [cytosol] + Na+ [extracellular] + tyrosine [extracellular] -> arginine [extracellular] + Na+ [cytosol] + tyrosine [cytosol]
   Genes: SLC7A6

161. HMR_5931
   arginine [extracellular] + cysteine [cytosol] -> arginine [cytosol] + cysteine [extracellular]
   Genes: SLC7A6

162. HMR_5868
   arginine [cytosol] + cysteine [extracellular] + Na+ [extracellular] -> arginine [extracellular] + cysteine [cytosol] + Na+ [cytosol]
   Genes: SLC7A6

163. HMR_5932
   arginine [extracellular] + leucine [cytosol] -> arginine [cytosol] + leucine [extracellular]
   Genes: SLC7A6

164. HMR_5873
   arginine [cytosol] + leucine [extracellular] + Na+ [extracellular] -> arginine [extracellular] + leucine [cytosol] + Na+ [cytosol]
   Genes: SLC7A6 or SLC3A2

165. HMR_5933
   arginine [extracellular] + proline [cytosol] -> arginine [cytosol] + proline [extracellular]
   Genes: SLC7A6

166. HMR_5878
   arginine [cytosol] + Na+ [extracellular] + proline [extracellular] -> arginine [extracellular] + Na+ [cytosol] + proline [cytosol]
   Genes: SLC7A6

167. HMR_5934
   arginine [extracellular] + asparagine [cytosol] -> arginine [cytosol] + asparagine [extracellular]
   Genes: SLC7A6

168. HMR_5883
   arginine [cytosol] + asparagine [extracellular] + Na+ [extracellular] -> arginine [extracellular] + asparagine [cytosol] + Na+ [cytosol]
   Genes: SLC7A6

169. HMR_5935
   arginine [extracellular] + valine [cytosol] -> arginine [cytosol] + valine [extracellular]
   Genes: SLC7A6

170. HMR_5888
   arginine [cytosol] + Na+ [extracellular] + valine [extracellular] -> arginine [extracellular] + Na+ [cytosol] + valine [cytosol]
   Genes: SLC7A6

171. HMR_5936
   arginine [extracellular] + threonine [cytosol] -> arginine [cytosol] + threonine [extracellular]
   Genes: SLC7A6

172. HMR_5893
   arginine [cytosol] + Na+ [extracellular] + threonine [extracellular] -> arginine [extracellular] + Na+ [cytosol] + threonine [cytosol]
   Genes: SLC7A6

173. HMR_5937
   arginine [extracellular] + homoserine [cytosol] -> arginine [cytosol] + homoserine [extracellular]
   Genes: SLC7A6

174. HMR_5898
   arginine [cytosol] + homoserine [extracellular] + Na+ [extracellular] -> arginine [extracellular] + homoserine [cytosol] + Na+ [cytosol]
   Genes: SLC7A6

175. HMR_5938
   arginine [extracellular] + isoleucine [cytosol] -> arginine [cytosol] + isoleucine [extracellular]
   Genes: SLC7A6

176. HMR_5903
   arginine [cytosol] + isoleucine [extracellular] + Na+ [extracellular] -> arginine [extracellular] + isoleucine [cytosol] + Na+ [cytosol]
   Genes: SLC7A6

177. HMR_8629
   arginine [extracellular] + Na+ [extracellular] -> arginine [cytosol] + Na+ [cytosol]
   Genes: ENSG00000087916

178. HMR_9592
   arginine [extracellular] + chloride [extracellular] + 2 Na+ [extracellular] -> arginine [cytosol] + chloride [cytosol] + 2 Na+ [cytosol]
   Genes: ENSG00000087916 or SLC6A9

179. HMR_5092
   isoleucine [cytosol] <-> isoleucine [extracellular]
   Genes: SLC7A2 or SLC7A8 or SLC7A5 or SLC36A1 or SLC7A1 or SLC43A1 or SLC43A2 or SLC3A2

180. HMR_5316
   isoleucine [extracellular] + Na+ [extracellular] -> isoleucine [cytosol] + Na+ [cytosol]
   Genes: ENSG00000087916

181. HMR_5472
   glycine [cytosol] + isoleucine [extracellular] <-> glycine [extracellular] + isoleucine [cytosol]
   Genes: SLC7A5

182. HMR_5076
   glycine [extracellular] -> glycine [cytosol]
   Genes: SLC7A2 or SLC7A8 or SLC7A5 or SLC36A1 or SLC7A1 or SLC43A1 or SLC43A2 or SLC3A2

183. HMR_5459
   glutamine [cytosol] + glycine [extracellular] <-> glutamine [extracellular] + glycine [cytosol]
   Genes: SLC7A5

184. HMR_5078
   glutamine [cytosol] <-> glutamine [extracellular]
   Genes: SLC7A2 or SLC7A8 or SLC7A5 or SLC36A1 or SLC7A1 or SLC43A1 or SLC43A2 or SLC3A2

185. HMR_5308
   glutamine [extracellular] + Na+ [extracellular] -> glutamine [cytosol] + Na+ [cytosol]
   Genes: ENSG00000087916 or SLC1A5 or SLC38A1 or SLC38A2

186. HMR_5487
   glutamine [cytosol] + serine [extracellular] <-> glutamine [extracellular] + serine [cytosol]
   Genes: SLC7A5 or SLC3A2

187. HMR_5488
   glutamine [cytosol] + methionine [extracellular] <-> glutamine [extracellular] + methionine [cytosol]
   Genes: SLC7A5

188. HMR_5489
   glutamine [cytosol] + tryptophan [extracellular] <-> glutamine [extracellular] + tryptophan [cytosol]
   Genes: SLC7A5

189. HMR_5490
   glutamine [cytosol] + phenylalanine [extracellular] <-> glutamine [extracellular] + phenylalanine [cytosol]
   Genes: SLC7A5

190. HMR_5491
   glutamine [cytosol] + tyrosine [extracellular] <-> glutamine [extracellular] + tyrosine [cytosol]
   Genes: SLC7A5

191. HMR_5492
   cysteine [cytosol] + glutamine [extracellular] <-> cysteine [extracellular] + glutamine [cytosol]
   Genes: SLC7A5 or SLC3A2

192. HMR_5084
   cysteine [extracellular] -> cysteine [cytosol]
   Genes: SLC7A2 or SLC7A8 or SLC7A5 or SLC36A1 or SLC7A1 or SLC43A1 or SLC43A2 or SLC3A2

193. HMR_5465
   cysteine [cytosol] + glycine [extracellular] <-> cysteine [extracellular] + glycine [cytosol]
   Genes: SLC7A8 or SLC7A5 or SLC3A2

194. HMR_5504
   cysteine [cytosol] + serine [extracellular] <-> cysteine [extracellular] + serine [cytosol]
   Genes: SLC7A5

195. HMR_5515
   cysteine [cytosol] + methionine [extracellular] <-> cysteine [extracellular] + methionine [cytosol]
   Genes: SLC7A5

196. HMR_5525
   cysteine [cytosol] + tryptophan [extracellular] <-> cysteine [extracellular] + tryptophan [cytosol]
   Genes: SLC7A5

197. HMR_5534
   cysteine [cytosol] + phenylalanine [extracellular] <-> cysteine [extracellular] + phenylalanine [cytosol]
   Genes: SLC7A5

198. HMR_5542
   cysteine [cytosol] + tyrosine [extracellular] <-> cysteine [extracellular] + tyrosine [cytosol]
   Genes: SLC7A5

199. HMR_5551
   cysteine [cytosol] + proline [extracellular] <-> cysteine [extracellular] + proline [cytosol]
   Genes: SLC7A5

200. HMR_5552
   asparagine [cytosol] + cysteine [extracellular] <-> asparagine [extracellular] + cysteine [cytosol]
   Genes: SLC7A5

201. HMR_5088
   asparagine [extracellular] -> asparagine [cytosol]
   Genes: SLC7A2 or SLC7A8 or SLC7A5 or SLC36A1 or SLC7A1 or SLC43A1 or SLC43A2 or SLC3A2

202. HMR_5468
   asparagine [cytosol] + glycine [extracellular] <-> asparagine [extracellular] + glycine [cytosol]
   Genes: SLC7A5

203. HMR_5311
   asparagine [extracellular] + Na+ [extracellular] -> asparagine [cytosol] + Na+ [cytosol]
   Genes: ENSG00000087916 or SLC38A1 or SLC38A2

204. HMR_5495
   asparagine [cytosol] + glutamine [extracellular] <-> asparagine [extracellular] + glutamine [cytosol]
   Genes: SLC7A5

205. HMR_5507
   asparagine [cytosol] + serine [extracellular] <-> asparagine [extracellular] + serine [cytosol]
   Genes: SLC7A5

206. HMR_5518
   asparagine [cytosol] + methionine [extracellular] <-> asparagine [extracellular] + methionine [cytosol]
   Genes: SLC7A5

207. HMR_5528
   asparagine [cytosol] + tryptophan [extracellular] <-> asparagine [extracellular] + tryptophan [cytosol]
   Genes: SLC7A5

208. HMR_5537
   asparagine [cytosol] + phenylalanine [extracellular] <-> asparagine [extracellular] + phenylalanine [cytosol]
   Genes: SLC7A5

209. HMR_5545
   asparagine [cytosol] + tyrosine [extracellular] <-> asparagine [extracellular] + tyrosine [cytosol]
   Genes: SLC7A5

210. HMR_5558
   asparagine [cytosol] + leucine [extracellular] <-> asparagine [extracellular] + leucine [cytosol]
   Genes: SLC7A5

211. HMR_5563
   asparagine [cytosol] + proline [extracellular] <-> asparagine [extracellular] + proline [cytosol]
   Genes: SLC7A5

212. HMR_5568
   asparagine [cytosol] + valine [extracellular] <-> asparagine [extracellular] + valine [cytosol]
   Genes: SLC7A5

213. HMR_5569
   asparagine [cytosol] + threonine [extracellular] <-> asparagine [extracellular] + threonine [cytosol]
   Genes: SLC7A5

214. HMR_5570
   asparagine [cytosol] + homoserine [extracellular] <-> asparagine [extracellular] + homoserine [cytosol]
   Genes: SLC7A5

215. HMR_5571
   asparagine [cytosol] + isoleucine [extracellular] <-> asparagine [extracellular] + isoleucine [cytosol]
   Genes: SLC7A5

216. HMR_5752
   asparagine [extracellular] + glycine [cytosol] + Na+ [extracellular] -> asparagine [cytosol] + glycine [extracellular] + Na+ [cytosol]
   Genes: SLC7A6

217. HMR_5597
   asparagine [cytosol] + glycine [extracellular] + Na+ [extracellular] -> asparagine [extracellular] + glycine [cytosol] + Na+ [cytosol]
   Genes: SLC7A6 or SLC7A5

218. HMR_5754
   asparagine [extracellular] + glutamine [cytosol] + Na+ [extracellular] -> asparagine [cytosol] + glutamine [extracellular] + Na+ [cytosol]
   Genes: SLC7A6 or SLC1A5

Subsystem: Transport, extracellular